SRR22360836_bin.7 (ParkinsonLab/Chicken_microbiome): purine ribonucleosides degradation
Organism: an organism or community that the file does not name
4 reactions and 2 genes.

1. D-Ribose 1,5-phosphomutase (rxn00778_c0), EC 5.4.2.2, 2.7.5.1
   Ribose 1-phosphate <-> ribose-5-phosphate  (cytosol)
   Genes: k141_7834_4_1056

2. Adenosine aminohydrolase (rxn01137_c0), EC 3.5.4.4
   H2O + H+ + Adenosine -> NH3 + Inosine  (cytosol)
   Genes: k141_83054_7304_6369

3. Deoxyadenosine aminohydrolase (rxn01858_c0), EC 3.5.4.4
   H2O + H+ + Deoxyadenosine -> NH3 + Deoxyinosine  (cytosol)
   Genes: k141_83054_7304_6369

4. D-Ribose 1,5-phosphomutase (rxn15115_c0), EC 5.4.2.2, 2.7.5.1
   Ribose 1-phosphate <-> alpha-D-Ribose 5-phosphate  (cytosol)
   Genes: k141_7834_4_1056

Genes: k141_7834_4_1056, k141_83054_7304_6369